iSF1195 (SBRG/bigg_models): Nucleotide Salvage Pathway
Organism: an organism or community that the file does not name
137 reactions and 75 genes.

1. 2',3'-cyclic-nucleotide phosphodiesterase (UMP) (periplasm), EC 3.1.4.16
   2',3'-Cyclic UMP + H2O -> H+ + 3'-UMP  (periplasm)
   Genes: SF4273

2. 3'-nucleotidase (UMP) (periplasm), EC 3.1.3.6
   3'-UMP + H2O -> Uridine + Phosphate  (periplasm)
   Genes: SF4273

3. 2',3'-cyclic-nucleotide phosphodiesterase (CMP) (periplasm), EC 3.1.4.16
   H2O + 2',3'-Cyclic CMP -> 3'-cmp + H+  (periplasm)
   Genes: SF4273

4. 3'-nucleotidase (CMP) (periplasm), EC 3.1.3.6
   H2O + 3'-cmp -> Phosphate + Cytidine  (periplasm)
   Genes: SF4273

5. 2',3'-cyclic-nucleotide phosphodiesterase (AMP) (periplasm), EC 3.1.4.16
   H2O + 2',3'-Cyclic AMP -> 3'-AMP + H+  (periplasm)
   Genes: SF4273

6. 3'-nucleotidase (AMP) (periplasm), EC 3.1.3.6
   3'-AMP + H2O -> Phosphate + Adenosine  (periplasm)
   Genes: SF4273

7. 2',3'-cyclic-nucleotide phosphodiesterase (GMP) (periplasm), EC 3.1.4.16
   H2O + 2',3'-Cyclic GMP -> 3'-GMP + H+  (periplasm)
   Genes: SF4273

8. 3'-nucleotidase (GMP) (periplasm), EC 3.1.3.6
   H2O + 3'-GMP -> Guanosine + Phosphate  (periplasm)
   Genes: SF4273

9. Adenylate kinase, EC 2.7.4.3
   AMP + ATP <-> 2 ADP  (cytosol)
   Genes: SF0419

10. Adentylate kinase (GTP), EC 2.7.4.10, 2.7.4.4
   AMP + GTP <-> ADP + GDP  (cytosol)
   Genes: SF0419

11. Adenylate cyclase, EC 4.6.1.1
   ATP -> Diphosphate + cAMP  (cytosol)
   Genes: SF3878

12. 3',5'-cyclic-nucleotide phosphodiesterase, EC 3.1.4.17, 3.1.4.53
   cAMP + H2O -> AMP + H+  (cytosol)
   Genes: dosP

13. ADPribose diphosphatase, EC 3.6.1.13
   H2O + ADPribose -> 2 H+ + alpha-D-Ribose 5-phosphate + AMP  (cytosol)
   Genes: SF3415 or SF3074

14. AMP nucleosidase, EC 3.2.2.4
   AMP + H2O -> Adenine + alpha-D-Ribose 5-phosphate  (cytosol)
   Genes: SF2053

15. Adenine deaminase, EC 3.5.4.2
   H2O + H+ + Adenine -> Hypoxanthine + Ammonium  (cytosol)
   Genes: SF3796

16. Hypoxanthine dehydrogenase, EC 1.17.1.4
   NAD+ + Hypoxanthine + H2O -> NADH + Xanthine + H+  (cytosol)
   Genes: SF2868 and SF2869 and SF2870

17. Xanthine dehydrogenase, EC 1.17.1.4
   NAD+ + Xanthine + H2O -> NADH + H+ + Urate  (cytosol)
   Genes: SF2868 and SF2869 and SF2870

18. Xanthine phosphoribosyltransferase, EC 2.4.2.22, 2.4.2.8
   Xanthine + 5-Phospho-alpha-D-ribose 1-diphosphate -> Xanthosine 5'-phosphate + Diphosphate  (cytosol)
   Genes: SF0286

19. 5'-nucleotidase (XMP), EC 3.1.3.5
   Xanthosine 5'-phosphate + H2O -> Xanthosine + Phosphate  (cytosol)
   Genes: SF2767

20. Xanthosine hydrolase, EC 3.2.2.1
   Xanthosine + H2O -> Xanthine + D-Ribose  (cytosol)
   Genes: SF0027

21. Purine-nucleoside phosphorylase (Xanthosine), EC 2.4.2.-, 2.4.2.1
   Phosphate + Xanthosine <-> Xanthine + alpha-D-Ribose 1-phosphate  (cytosol)
   Genes: xapA

22. Purine-nucleoside phosphorylase (Adenosine), EC 2.4.2.1
   Adenosine + Phosphate <-> Adenine + alpha-D-Ribose 1-phosphate  (cytosol)
   Genes: SF4416

23. Adenine phosphoribosyltransferase, EC 2.4.2.7, 2.4.2.8
   5-Phospho-alpha-D-ribose 1-diphosphate + Adenine -> AMP + Diphosphate  (cytosol)
   Genes: SF0414

24. Purine-nucleoside phosphorylase (Deoxyadenosine), EC 2.4.2.1
   Deoxyadenosine + Phosphate <-> Adenine + 2-Deoxy-D-ribose 1-phosphate  (cytosol)
   Genes: SF4416

25. Deoxyuridine phosphorylase, EC 2.4.2.1, 2.4.2.2, 2.4.2.3
   Deoxyuridine + Phosphate <-> Uracil + 2-Deoxy-D-ribose 1-phosphate  (cytosol)
   Genes: SF4414 or SF4416

26. Purine-nucleoside phosphorylase (Deoxyguanosine), EC 2.4.2.1, 2.4.2.4
   Phosphate + Deoxyguanosine <-> 2-Deoxy-D-ribose 1-phosphate + Guanine  (cytosol)
   Genes: SF4416

27. Purine-nucleoside phosphorylase (Deoxyinosine), EC 2.4.2.1, 2.4.2.4
   Deoxyinosine + Phosphate <-> 2-Deoxy-D-ribose 1-phosphate + Hypoxanthine  (cytosol)
   Genes: SF4416

28. Thymidine phosphorylase, EC 2.4.2.2, 2.4.2.4
   Thymidine + Phosphate <-> 2-Deoxy-D-ribose 1-phosphate + Thymine  (cytosol)
   Genes: SF4414

29. Hypoxanthine phosphoribosyltransferase (Hypoxanthine), EC 2.4.2.8
   Hypoxanthine + 5-Phospho-alpha-D-ribose 1-diphosphate -> Diphosphate + IMP  (cytosol)
   Genes: SF0286 or SF0122

30. 5'-nucleotidase (IMP), EC 3.1.3.5, 3.1.3.99
   IMP + H2O -> Phosphate + Inosine  (cytosol)
   Genes: SF2767

31. Inosine hydrolase, EC 3.2.2.1, 3.2.2.2, 3.2.2.8
   Inosine + H2O -> Hypoxanthine + D-Ribose  (cytosol)
   Genes: SF0027

32. Purine-nucleoside phosphorylase (Inosine), EC 2.4.2.1, 2.4.2.15
   Inosine + Phosphate <-> alpha-D-Ribose 1-phosphate + Hypoxanthine  (cytosol)
   Genes: SF4416

33. Purine-nucleoside phosphorylase (Guanosine), EC 2.4.2.1, 2.4.2.15
   Phosphate + Guanosine <-> Guanine + alpha-D-Ribose 1-phosphate  (cytosol)
   Genes: SF4416

34. Guanine phosphoribosyltransferase, EC 2.4.2.22, 2.4.2.7, 2.4.2.8
   5-Phospho-alpha-D-ribose 1-diphosphate + Guanine -> Diphosphate + GMP  (cytosol)
   Genes: SF0286 or SF0122

35. Guanylate kinase (GMP:ATP), EC 2.7.4.8
   ATP + GMP <-> GDP + ADP  (cytosol)
   Genes: SF3688

36. 5'-nucleotidase (GMP), EC 3.1.3.5
   GMP + H2O -> Phosphate + Guanosine  (cytosol)
   Genes: SF2767

37. Guanosine kinase, EC 2.7.1.73
   ATP + Guanosine -> H+ + ADP + GMP  (cytosol)
   Genes: SF0422

38. Pyrimidine-nucleoside phosphorylase (uracil), EC 2.4.2.2, 2.4.2.3
   Phosphate + Uridine <-> alpha-D-Ribose 1-phosphate + Uracil  (cytosol)
   Genes: SF3909

39. Dihydrouracil dehydrogenase (NAD), EC 1.3.1.1
   5,6-dihydrouracil + NAD+ <-> NADH + H+ + Uracil  (cytosol)
   Genes: preA and SF2231

40. Pyrimidine oxygenase
   NADH + O2 + Uracil + H+ -> Ureidoacrylate peracid + NAD+  (cytosol)
   Genes: SF1015 and SF1010

41. Peroxyureidoacrylate hydrolase, EC 3.5.1.110
   H2O + Ureidoacrylate peracid -> Carbamate + Peroxyaminoacrylate + H+  (cytosol)
   Genes: SF1014

42. Carbamate deaminase, EC 3.5.1.110, 4.2.1.104
   Carbamate + 2 H+ -> CO2 + Ammonium  (cytosol)
   Genes: none (spontaneous)

43. Peroxyaminoacrylate reductase
   NADH + Peroxyaminoacrylate -> NAD+ + H2O + 3-Aminoacrylate  (cytosol)
   Genes: SF1013

44. 3-aminoacrylate hydrolase, EC 3.5.1.-
   3-Aminoacrylate + H2O + H+ -> Malonate semialdehyde + Ammonium  (cytosol)
   Genes: SF1012

45. Malonic semialdehyde reductase, EC 1.1.1.-, 1.1.1.298
   NADPH + Malonate semialdehyde + H+ -> 3-Hydroxypropanoate + NADP+  (cytosol)
   Genes: SF1011 or SF1556

46. Uracil phosphoribosyltransferase, EC 2.4.2.9
   5-Phospho-alpha-D-ribose 1-diphosphate + Uracil -> UMP + Diphosphate  (cytosol)
   Genes: SF2542

47. 5'-nucleotidase (UMP), EC 3.1.3.5
   UMP + H2O -> Uridine + Phosphate  (cytosol)
   Genes: SF2767 or SF4405

48. Uridine kinase (GTP:Uridine), EC 2.7.1.48
   GTP + Uridine -> GDP + UMP + H+  (cytosol)
   Genes: SF2130

49. UMP kinase, EC 2.7.4.14, 2.7.4.22, 2.7.4.4
   ATP + UMP <-> UDP + ADP  (cytosol)
   Genes: SF0906 or SF0161

50. Insosine kinase, EC 2.7.1.73
   ATP + Inosine -> H+ + ADP + IMP  (cytosol)
   Genes: SF0422

51. Ap4A synthetase, EC 2.7.7
   2 ATP + H+ -> P1,P4-Bis(5'-adenosyl) tetraphosphate + Diphosphate  (cytosol)
   Genes: SF2876

52. Ap4A hydrolase, EC 3.6.1.41
   H2O + P1,P4-Bis(5'-adenosyl) tetraphosphate -> 2 H+ + 2 ADP  (cytosol)
   Genes: SF0046

53. Ap5A hydrolase, EC 3.6.1.61
   H2O + P1,P5-Bis(5'-adenosyl) pentaphosphate -> ATP + ADP + 2 H+  (cytosol)
   Genes: SF0046

54. ATP amine hydrolysis (spontaneous), EC 3.5.4.17, 3.5.4.18
   H+ + H2O + ATP -> Ammonium + ITP  (cytosol)
   Genes: none (spontaneous)

55. Adentylate kinase (ITP)
   ITP + AMP <-> IDP + ADP  (cytosol)
   Genes: SF0419

56. Nucleoside-triphosphatase (ITP), EC 3.6.1, 3.6.1.5
   ITP + H2O -> IDP + Phosphate + H+  (cytosol)
   Genes: SF4320

57. Nucleoside triphosphate pyrophosphorylase (itp), EC 3.6.1.-, 3.6.1.8, 3.6.1.9
   H2O + ITP -> Diphosphate + H+ + IMP  (cytosol)
   Genes: SF2945

58. CMP nucleosidase, EC 3.2.2.10
   H2O + CMP -> Cytosine + alpha-D-Ribose 5-phosphate  (cytosol)

59. Cytidylate kinase (CMP), EC 2.7.4.14, 2.7.4.25
   ATP + CMP <-> CDP + ADP  (cytosol)
   Genes: SF0906

60. Nucleoside-diphosphate kinase (ATP:CDP), EC 2.7.4.6
   CDP + ATP <-> CTP + ADP  (cytosol)
   Genes: SF2564 or SF0419

61. Nucleoside-triphosphatase (CTP), EC 3.6.1.15, 3.6.1.5
   CTP + H2O -> Phosphate + CDP + H+  (cytosol)
   Genes: SF4320

62. Ribonucleoside-diphosphate reductase (CDP), EC 1.17.4.1
   Reduced thioredoxin + CDP -> dCDP + H2O + Oxidized thioredoxin  (cytosol)
   Genes: ((SF2316 and SF2317) and SF3854) or ((SF2316 and SF2317) and SF2644)

63. Cytidylate kinase (dCMP), EC 2.7.4.13, 2.7.4.14, 2.7.4.25
   dCMP + ATP <-> ADP + dCDP  (cytosol)
   Genes: SF0906

64. Nucleoside-diphosphate kinase (ATP:dCDP), EC 2.7.4.6
   dCDP + ATP <-> dCTP + ADP  (cytosol)
   Genes: SF0419 or SF2564

65. DCTP deaminase, EC 3.5.4.13
   dCTP + H2O + H+ -> Ammonium + dUTP  (cytosol)
   Genes: SF2129

66. DUTP diphosphatase, EC 3.6.1.-, 3.6.1.23, 3.6.1.9
   dUTP + H2O -> Diphosphate + H+ + dUMP  (cytosol)
   Genes: SF3679 or SF2330

67. 5'-nucleotidase (dUMP), EC 3.1.3.5, 3.1.3.89
   H2O + dUMP -> Deoxyuridine + Phosphate  (cytosol)
   Genes: SF2367 or SF2767 or SF4405

68. Deoxyuridine kinase (ATP:Deoxyuridine), EC 2.7.1.145, 2.7.1.21
   Deoxyuridine + ATP -> dUMP + H+ + ADP  (cytosol)
   Genes: SF1238

69. Thymidylate synthase, EC 2.1.1.45
   dUMP + 5,10-Methylenetetrahydrofolate -> 7,8-Dihydrofolate + dTMP  (cytosol)
   Genes: SF2837

70. DTMP kinase, EC 2.7.4.12, 2.7.4.13, 2.7.4.9
   dTMP + ATP <-> dTDP + ADP  (cytosol)
   Genes: SF1102

71. Nucleoside-diphosphate kinase (ATP:dTDP), EC 2.7.4.6
   dTDP + ATP <-> dTTP + ADP  (cytosol)
   Genes: SF0419 or SF2564

72. Nucleoside triphosphate pyrophosphorylase (dttp), EC 3.6.1.19, 3.6.1.9
   dTTP + H2O -> dTMP + Diphosphate + H+  (cytosol)
   Genes: SF2796 or SF2330

73. 5'-nucleotidase (dTMP), EC 3.1.3.35, 3.1.3.5, 3.1.3.89
   H2O + dTMP -> Thymidine + Phosphate  (cytosol)
   Genes: SF2367 or SF2767 or SF4405

74. Thymidine kinase (ATP:thymidine), EC 2.7.1.145, 2.7.1.21
   Thymidine + ATP -> dTMP + H+ + ADP  (cytosol)
   Genes: SF1238

75. Uridylate kinase (dUMP), EC 2.7.4.13, 2.7.4.4, 2.7.4.9
   ATP + dUMP <-> dUDP + ADP  (cytosol)
   Genes: SF0161

76. Nucleoside-diphosphate kinase (ATP:dUDP), EC 2.7.4.6
   ATP + dUDP <-> dUTP + ADP  (cytosol)
   Genes: SF2564 or SF0419

77. Nucleoside triphosphate pyrophosphorylase (dctp), EC 3.6.1.12, 3.6.1.65, 3.6.1.9
   dCTP + H2O -> Diphosphate + dCMP + H+  (cytosol)
   Genes: SF2796 or SF2330 or SF1466

78. 5'-nucleotidase (dCMP), EC 3.1.3.5, 3.1.3.89
   dCMP + H2O -> Deoxycytidine + Phosphate  (cytosol)
   Genes: SF2767 or SF2367

79. Deoxycytidine deaminase, EC 3.5.4.5
   Deoxycytidine + H2O + H+ -> Deoxyuridine + Ammonium  (cytosol)
   Genes: SF2228

80. Ribonucleoside-diphosphate reductase (CDP) (glutaredoxin)
   glutaredoxin (reduced) + CDP -> glutaredoxin (oxidized) + dCDP + H2O  (cytosol)
   Genes: (SF0802 and (SF2703 and SF2704)) or (SF3649 and (SF2703 and SF2704)) or (SF1682 and (SF2703 and SF2704)) or (SF1070 and (SF2703 and SF2704))

81. Nucleoside triphosphate pyrophosphorylase (ctp), EC 3.6.1.65, 3.6.1.8, 3.6.1.9
   CTP + H2O -> CMP + Diphosphate + H+  (cytosol)
   Genes: SF1466 or SF2796

82. Ribonucleoside-triphosphate reductase (CTP) (flavodoxin)
   CTP + 2 Flavodoxin reduced + 2 H+ -> dCTP + H2O + 2 flavodoxin semi oxidized  (cytosol)
   Genes: (SF0609 and SF4002 and SF4252 and SF4253) or (SF2881 and SF4002 and SF4252 and SF4253) or (SF0609 and SF4252) or (SF2881 and SF4252)

83. Gp4G hydrolase
   H2O + P1,P4-Bis(5'-guanosyl) tetraphosphate -> 2 H+ + 2 GDP  (cytosol)
   Genes: SF0046

84. GTP amine hydrolysis (spontaneous)
   GTP + H+ + H2O -> Ammonium + XTP  (cytosol)
   Genes: none (spontaneous)

85. Nucleoside triphosphate pyrophosphorylase (xtp), EC 3.6.1.-, 3.6.1.66
   H2O + XTP -> Xanthosine 5'-phosphate + Diphosphate + H+  (cytosol)
   Genes: SF2945

86. Guanylate cyclase, EC 4.6.1.1, 4.6.1.2
   GTP -> Diphosphate + 3',5'-Cyclic GMP  (cytosol)

87. 3',5'-cyclic-nucleotide phosphodiesterase, EC 3.1.4.17, 3.1.4.35
   H2O + 3',5'-Cyclic GMP -> H+ + GMP  (cytosol)
   Genes: dosP

88. Nucleoside-diphosphate kinase (ATP:GDP), EC 2.7.4.6
   GDP + ATP <-> GTP + ADP  (cytosol)
   Genes: SF0419 or SF2564

89. Nucleoside-diphosphate kinase (ATP:UDP), EC 2.7.4.6
   ATP + UDP <-> UTP + ADP  (cytosol)
   Genes: SF0419 or SF2564

90. Nucleoside triphosphate pyrophosphorylase (utp), EC 3.6.1.8, 3.6.1.9
   H2O + UTP -> UMP + Diphosphate + H+  (cytosol)
   Genes: SF2796

91. Ribonucleoside-triphosphate reductase (UTP) (flavodoxin)
   2 Flavodoxin reduced + UTP + 2 H+ -> 2 flavodoxin semi oxidized + H2O + dUTP  (cytosol)
   Genes: (SF0609 and SF4002 and SF4252 and SF4253) or (SF2881 and SF4002 and SF4252 and SF4253) or (SF0609 and SF4252) or (SF2881 and SF4252)

92. Nicotinate-nucleotide adenylyltransferase, EC 2.7.7.1, 2.7.7.18
   ATP + Nicotinate D-ribonucleotide + H+ <-> Diphosphate + Deamino-NAD+  (cytosol)
   Genes: SF0642

93. 5'-nucleotidase (XMP), EC 3.1.3.5
   H2O + Xanthosine 5'-phosphate -> Phosphate + Xanthosine  (periplasm)
   Genes: SF0425 or SF4149

94. 5'-nucleotidase (IMP), EC 3.1.3.5, 3.1.3.99
   IMP + H2O -> Phosphate + Inosine  (periplasm)
   Genes: SF0425 or SF4149

95. 5'-nucleotidase (dIMP) (periplasm)
   dIMP + H2O -> Deoxyinosine + Phosphate  (periplasm)
   Genes: SF0425 or SF4149

96. 5'-nucleotidase (dUMP), EC 3.1.3.5, 3.1.3.89
   dUMP + H2O -> Phosphate + Deoxyuridine  (periplasm)
   Genes: SF0425 or SF4149

97. 5'-nucleotidase (UMP), EC 3.1.3.5
   H2O + UMP -> Uridine + Phosphate  (periplasm)
   Genes: SF0425 or SF4149

98. 5'-nucleotidase (dCMP), EC 3.1.3.5, 3.1.3.89
   dCMP + H2O -> Phosphate + Deoxycytidine  (periplasm)
   Genes: SF0425 or SF4149

99. 5'-nucleotidase (CMP), EC 3.1.3.5, 3.1.3.91
   CMP + H2O -> Phosphate + Cytidine  (cytosol)
   Genes: SF2767

100. Cytidine deaminase, EC 3.5.4.5
   Cytidine + H2O + H+ -> Uridine + Ammonium  (cytosol)
   Genes: SF2228

101. Cytidine kinase (GTP), EC 2.7.1.213, 2.7.1.48
   GTP + Cytidine -> GDP + CMP + H+  (cytosol)
   Genes: SF2130

102. 5'-nucleotidase (CMP), EC 3.1.3.5, 3.1.3.91
   CMP + H2O -> Phosphate + Cytidine  (periplasm)
   Genes: SF0425 or SF4149

103. 5'-nucleotidase (dTMP), EC 3.1.3.35, 3.1.3.5, 3.1.3.89
   H2O + dTMP -> Phosphate + Thymidine  (periplasm)
   Genes: SF0425 or SF4149

104. 5'-nucleotidase (dAMP), EC 3.1.3.5, 3.1.3.89
   H2O + dAMP -> Phosphate + Deoxyadenosine  (periplasm)
   Genes: SF0425 or SF4149

105. 5'-nucleotidase (AMP), EC 3.1.3.5
   AMP + H2O -> Adenosine + Phosphate  (cytosol)
   Genes: SF2767

106. Adenosine deaminase, EC 3.5.4.4
   Adenosine + H2O + H+ -> Inosine + Ammonium  (cytosol)
   Genes: SF1648

107. Adenosine kinase, EC 2.7.1.20, 2.7.1.74
   Adenosine + ATP -> ADP + AMP + H+  (cytosol)
   Genes: SF0419

108. 5'-nucleotidase (AMP), EC 3.1.3.5
   AMP + H2O -> Phosphate + Adenosine  (periplasm)
   Genes: SF0425 or SF4149

109. 5'-nucleotidase (dGMP), EC 3.1.3.5, 3.1.3.89
   dGMP + H2O -> Phosphate + Deoxyguanosine  (periplasm)
   Genes: SF0425 or SF4149

110. 5'-nucleotidase (GMP), EC 3.1.3.5
   H2O + GMP -> Phosphate + Guanosine  (periplasm)
   Genes: SF0425 or SF4149

111. Nucleoside-triphosphatase (ATP), EC 3.6.1.15, 3.6.1.3, 3.6.1.5
   H2O + ATP -> Phosphate + H+ + ADP  (cytosol)
   Genes: hscC or SF4320

112. Nucleoside-triphosphatase (GTP), EC 3.6.1.15, 3.6.1.5, 3.6.5.1
   GTP + H2O -> GDP + Phosphate + H+  (cytosol)
   Genes: SF4320

113. Nucleoside-triphosphatase (GTP) (periplasm), EC 3.6.1.15, 3.6.1.5, 3.6.5.1
   H2O + GTP -> Phosphate + H+ + GDP  (periplasm)
   Genes: SF0982

114. Nucleoside triphosphate pyrophosphorylase (gtp), EC 3.6.1.-, 3.6.1.8, 3.6.1.9
   GTP + H2O -> GMP + Diphosphate + H+  (cytosol)
   Genes: SF0096 or SF2796

115. Nucleoside triphosphate pyrophosphorylase (atp), EC 3.6.1.8, 3.6.1.9
   H2O + ATP -> AMP + Diphosphate + H+  (cytosol)
   Genes: SF2796

116. Nucleoside triphosphate tripolyhydrolase
   GTP + H2O -> Inorganic triphosphate + Guanosine  (cytosol)
   Genes: SF0152

117. Ribonucleoside-diphosphate reductase (ADP), EC 1.17.4.1
   Reduced thioredoxin + ADP -> H2O + dADP + Oxidized thioredoxin  (cytosol)
   Genes: ((SF2316 and SF2317) and SF2644) or ((SF2316 and SF2317) and SF3854)

118. Deoxyadenylate kinase, EC 2.7.4.11, 2.7.4.13, 2.7.4.3
   ATP + dAMP <-> dADP + ADP  (cytosol)
   Genes: SF0419

119. Nucleoside-diphosphate kinase (ATP:dADP), EC 2.7.4.6
   dADP + ATP <-> dATP + ADP  (cytosol)
   Genes: SF0419 or SF2564

120. DATP amine hydrolysis (spontaneous)
   dATP + H2O + H+ -> Ammonium + dITP  (cytosol)
   Genes: none (spontaneous)

121. Nucleoside triphosphate pyrophosphorylase (ditp), EC 3.6.1.-, 3.6.1.66
   H2O + dITP -> Diphosphate + dIMP + H+  (cytosol)
   Genes: SF2945

122. 5'-nucleotidase (dIMP)
   H2O + dIMP -> Phosphate + Deoxyinosine  (cytosol)
   Genes: SF2367 or SF2767

123. Nucleoside triphosphate pyrophosphorylase (datp), EC 3.6.1.19, 3.6.1.9
   dATP + H2O -> dAMP + Diphosphate + H+  (cytosol)
   Genes: SF2796 or SF1875

124. 5'-nucleotidase (dAMP), EC 3.1.3.5, 3.1.3.89
   dAMP + H2O -> Deoxyadenosine + Phosphate  (cytosol)
   Genes: SF2367 or SF2767

125. Deoxyadenosine deaminase, EC 3.5.4.4
   H+ + H2O + Deoxyadenosine -> Ammonium + Deoxyinosine  (cytosol)
   Genes: SF1648

126. Ribonucleoside-diphosphate reductase (ADP) (glutaredoxin)
   glutaredoxin (reduced) + ADP -> glutaredoxin (oxidized) + H2O + dADP  (cytosol)
   Genes: (SF1070 and (SF2703 and SF2704)) or (SF3649 and (SF2703 and SF2704)) or (SF1682 and (SF2703 and SF2704)) or (SF0802 and (SF2703 and SF2704))

127. Ribonucleoside-diphosphate reductase (GDP), EC 1.17.4.1
   GDP + Reduced thioredoxin -> dGDP + Oxidized thioredoxin + H2O  (cytosol)
   Genes: ((SF2316 and SF2317) and SF3854) or ((SF2316 and SF2317) and SF2644)

128. Deoxyguanylate kinase (dGMP:ATP), EC 2.7.4.12, 2.7.4.13, 2.7.4.8
   dGMP + ATP <-> ADP + dGDP  (cytosol)
   Genes: SF3688

129. Nucleoside-diphosphate kinase (ATP:dGDP), EC 2.7.4.6
   dGDP + ATP <-> ADP + dGTP  (cytosol)
   Genes: SF0419 or SF2564

130. Nucleoside triphosphate pyrophosphorylase (dgtp), EC 3.6.1.-, 3.6.1.19, 3.6.1.9
   H2O + dGTP -> dGMP + Diphosphate + H+  (cytosol)
   Genes: SF0096 or SF2796

131. 5'-nucleotidase (dGMP), EC 3.1.3.5, 3.1.3.89
   dGMP + H2O -> Deoxyguanosine + Phosphate  (cytosol)
   Genes: SF2367 or SF2767

132. Nucleoside triphosphate tripolyhydrolase, EC 3.1.5.1
   dGTP + H2O -> Inorganic triphosphate + Deoxyguanosine  (cytosol)
   Genes: SF0152

133. Ribonucleoside-diphosphate reductase (GDP) (glutaredoxin)
   GDP + glutaredoxin (reduced) -> H2O + glutaredoxin (oxidized) + dGDP  (cytosol)
   Genes: (SF0802 and (SF2703 and SF2704)) or (SF3649 and (SF2703 and SF2704)) or (SF1070 and (SF2703 and SF2704)) or (SF1682 and (SF2703 and SF2704))

134. Ribonucleoside-diphosphate reductase (UDP), EC 1.17.4.1
   Reduced thioredoxin + UDP -> dUDP + H2O + Oxidized thioredoxin  (cytosol)
   Genes: ((SF2316 and SF2317) and SF3854) or ((SF2316 and SF2317) and SF2644)

135. Ribonucleoside-diphosphate reductase (UDP) (glutaredoxin)
   glutaredoxin (reduced) + UDP -> dUDP + glutaredoxin (oxidized) + H2O  (cytosol)
   Genes: (SF0802 and (SF2703 and SF2704)) or (SF1070 and (SF2703 and SF2704)) or (SF3649 and (SF2703 and SF2704)) or (SF1682 and (SF2703 and SF2704))

136. Ribonucleoside-triphosphate reductase (ATP) (flavodoxin)
   2 Flavodoxin reduced + ATP + 2 H+ -> dATP + 2 flavodoxin semi oxidized + H2O  (cytosol)
   Genes: (SF0609 and SF4002 and SF4252 and SF4253) or (SF2881 and SF4002 and SF4252 and SF4253) or (SF0609 and SF4252) or (SF2881 and SF4252)

137. Ribonucleoside-triphosphate reductase (GTP) (flavodoxin)
   2 H+ + GTP + 2 Flavodoxin reduced -> 2 flavodoxin semi oxidized + H2O + dGTP  (cytosol)
   Genes: (SF0609 and SF4002 and SF4252 and SF4253) or (SF2881 and SF4002 and SF4252 and SF4253) or (SF0609 and SF4252) or (SF2881 and SF4252)